One subsystem of GCF_020709455.1 (pascalaldo/bigg_models_data), a genome-scale metabolic model of an organism or community that the file does not name: 3 reactions and 2 genes.
The model file names no subsystems; reactions are grouped by the subsystem or pathway that their identifiers have in BiGG, VMH, KEGG or MetaCyc, so a group may be only a fragment of its pathway.

1. SERDA
   L-Serine -> 2-aminoprop-2-enoate + H2O + H+  (cytosol)
   Genes: CLOINNGCF_020709455_05135

2. APDH
   2-aminoprop-2-enoate + H2O + H+ -> Ammonium + Pyruvate  (cytosol)

3. Serine racemase, EC 5.1.1.10, 5.1.1.18
   L-Serine <-> D-Serine  (cytosol)
   Genes: CLOINNGCF_020709455_09820

Genes: CLOINNGCF_020709455_05135, CLOINNGCF_020709455_09820

Subsystem: Glycine, serine and threonine metabolism